ecModel_batch (SysBioChalmers/EnzymeConstrained_humanModels): Transport reactions (part 13 of 35)
Organism: Homo sapiens
8210 reactions and 635 genes.

reaction | equation | compartment | EC | gene rule | PMID
HMR_5706 | isoleucine [cytosol] + Na+ [extracellular] + tyrosine [extracellular] → isoleucine [extracellular] + Na+ [cytosol] + tyrosine [cytosol] | several | - | SLC7A6 | -
(reversible) | isoleucine [extracellular] → isoleucine [cytosol] | several | - | (SLC7A8 and SLC3A2) or SLC7A2 or SLC7A5 or SLC36A1 or SLC7A1 or SLC43A1 or SLC7A7 or SLC7A3 or SLC43A2 or ENSG00000278550 | -
HMR_5736 | isoleucine [cytosol] + leucine [extracellular] + Na+ [extracellular] → isoleucine [extracellular] + leucine [cytosol] + Na+ [cytosol] | several | - | SLC7A6 | -
(reversible) | isoleucine [extracellular] + serine [cytosol] → isoleucine [cytosol] + serine [extracellular] | several | - | SLC7A5 | -
HMR_5751 | isoleucine [cytosol] + Na+ [extracellular] + proline [extracellular] → isoleucine [extracellular] + Na+ [cytosol] + proline [cytosol] | several | - | SLC7A6 | -
(reversible) | isoleucine [extracellular] + methionine [cytosol] → isoleucine [cytosol] + methionine [extracellular] | several | - | SLC7A5 | -
HMR_5781 | isoleucine [cytosol] + Na+ [extracellular] + valine [extracellular] → isoleucine [extracellular] + Na+ [cytosol] + valine [cytosol] | several | - | SLC7A6 | -
(reversible) | isoleucine [extracellular] + tryptophan [cytosol] → isoleucine [cytosol] + tryptophan [extracellular] | several | - | SLC7A5 or ABCA1 | -
HMR_5796 | isoleucine [cytosol] + Na+ [extracellular] + threonine [extracellular] → isoleucine [extracellular] + Na+ [cytosol] + threonine [cytosol] | several | - | SLC7A6 | -
(reversible) | isoleucine [extracellular] + phenylalanine [cytosol] → isoleucine [cytosol] + phenylalanine [extracellular] | several | - | SLC7A5 or ABCA1 | -
HMR_5922 | isoleucine [cytosol] + lysine [extracellular] → isoleucine [extracellular] + lysine [cytosol] | several | - | SLC7A9 and SLC7A6 and SLC3A1 | -
(reversible) | isoleucine [extracellular] + tyrosine [cytosol] → isoleucine [cytosol] + tyrosine [extracellular] | several | - | SLC7A5 | -
HMR_5954 | isoleucine [cytosol] + ornithine [extracellular] → isoleucine [extracellular] + ornithine [cytosol] | several | - | SLC7A9 and SLC7A6 and SLC3A1 | -
(reversible) | isoleucine [extracellular] + leucine [cytosol] → isoleucine [cytosol] + leucine [extracellular] | several | - | SLC7A5 | -
HMR_5107 | isoleucine [cytosol] + H+ [inner mitochondria] → H+ [mitochondria] + isoleucine [mitochondria] | several | - | - | -
Transport of Isoleucine, Mitochondrial  (reversible) | isoleucine [mitochondria] → isoleucine [cytosol] | several | 1.1.1.42 | - | -
Transport of Isoleucine, Mitochondrial | isoleucine [cytosol] → isoleucine [mitochondria] | several | 1.1.1.42 | - | -
(reversible) | glycine [extracellular] + isoleucine [cytosol] → glycine [cytosol] + isoleucine [extracellular] | several | - | SLC7A5 | -
(reversible) | isoleucine [extracellular] + proline [cytosol] → isoleucine [cytosol] + proline [extracellular] | several | - | SLC7A5 | -
(reversible) | alanine [extracellular] + isoleucine [cytosol] → alanine [cytosol] + isoleucine [extracellular] | several | - | SLC7A5 | -
(reversible) | isoleucine [extracellular] + valine [cytosol] → isoleucine [cytosol] + valine [extracellular] | several | - | SLC7A5 | -
(reversible) | glutamine [extracellular] + isoleucine [cytosol] → glutamine [cytosol] + isoleucine [extracellular] | several | - | SLC7A5 | -
(reversible) | isoleucine [extracellular] + threonine [cytosol] → isoleucine [cytosol] + threonine [extracellular] | several | - | SLC7A5 | -
(reversible) | cysteine [extracellular] + isoleucine [cytosol] → cysteine [cytosol] + isoleucine [extracellular] | several | - | SLC7A5 | -
(reversible) | asparagine [extracellular] + isoleucine [cytosol] → asparagine [cytosol] + isoleucine [extracellular] | several | - | SLC7A5 | -
HMR_5091 | threonine [extracellular] → threonine [cytosol] | several | - | (SLC7A8 and SLC3A2) or SLC7A2 or SLC7A5 or SLC36A1 or SLC7A10 or SLC7A1 or SLC43A1 or SLC7A7 or SLC7A3 or SLC43A2 or ENSG00000278550 | -
HMR_5530 | threonine [cytosol] + tryptophan [extracellular] → threonine [extracellular] + tryptophan [cytosol] | several | - | SLC7A5 or ABCA1 | -
HMR_5326 | Na+ [extracellular] + threonine [extracellular] → Na+ [cytosol] + threonine [cytosol] | several | - | SLC6A15 or SLC38A1 or SLC38A2 or SLC38A4 or SLC6A14 | -
HMR_5547 | threonine [cytosol] + tyrosine [extracellular] → threonine [extracellular] + tyrosine [cytosol] | several | - | SLC7A5 or SLC4A5 | -
HMR_5509 | serine [cytosol] + threonine [extracellular] → serine [extracellular] + threonine [cytosol] | several | - | SLC7A5 | -
HMR_5079 | serine [extracellular] → serine [cytosol] | several | - | (SLC7A8 and SLC3A2) or SLC7A2 or SLC7A5 or SLC36A1 or SLC7A10 or SLC7A1 or SLC43A1 or SLC7A7 or SLC7A3 or SLC43A2 or ENSG00000278550 | -
HMR_5501 | serine [cytosol] + tryptophan [extracellular] → serine [extracellular] + tryptophan [cytosol] | several | - | SLC7A5 | -
HMR_5502 | phenylalanine [cytosol] + serine [extracellular] → phenylalanine [extracellular] + serine [cytosol] | several | - | SLC7A5 | -
HMR_5319 | Na+ [extracellular] + phenylalanine [extracellular] → Na+ [cytosol] + phenylalanine [cytosol] | several | - | SLC7A2 or SLC38A1 or SLC38A2 or SLC38A4 or SLC7A1 or SLC7A3 or SLC6A19 or SLC6A14 | -
HMR_5082 | phenylalanine [cytosol] → phenylalanine [extracellular] | several | - | (SLC7A8 and SLC3A2) or SLC7A2 or SLC7A5 or SLC16A10 or SLC36A1 or SLC7A1 or SLC43A1 or SLC7A7 or SLC7A3 or SLC43A2 or ENSG00000278550 | -
HMR_5513 | methionine [cytosol] + phenylalanine [extracellular] → methionine [extracellular] + phenylalanine [cytosol] | several | - | SLC7A5 | -
HMR_5650 | methionine [extracellular] + Na+ [extracellular] + serine [cytosol] → methionine [cytosol] + Na+ [cytosol] + serine [extracellular] | several | - | SLC7A6 or SLC7A5 | -
HMR_5512 | methionine [cytosol] + tryptophan [extracellular] → methionine [extracellular] + tryptophan [cytosol] | several | - | SLC7A5 | -
HMR_5651 | methionine [extracellular] + Na+ [extracellular] + tryptophan [cytosol] → methionine [cytosol] + Na+ [cytosol] + tryptophan [extracellular] | several | - | SLC7A6 or SLC7A5 | -
HMR_5514 | methionine [cytosol] + tyrosine [extracellular] → methionine [extracellular] + tyrosine [cytosol] | several | - | SLC7A5 | -
HMR_5652 | methionine [extracellular] + Na+ [extracellular] + phenylalanine [cytosol] → methionine [cytosol] + Na+ [cytosol] + phenylalanine [extracellular] | several | - | SLC7A6 or SLC7A5 | -
HMR_5519 | methionine [cytosol] + valine [extracellular] → methionine [extracellular] + valine [cytosol] | several | - | SLC7A5 | -
HMR_5653 | methionine [extracellular] + Na+ [extracellular] + tyrosine [cytosol] → methionine [cytosol] + Na+ [cytosol] + tyrosine [extracellular] | several | - | SLC7A6 or SLC7A5 | -
HMR_5520 | methionine [cytosol] + threonine [extracellular] → methionine [extracellular] + threonine [cytosol] | several | - | SLC7A5 | -
HMR_5655 | leucine [cytosol] + methionine [extracellular] + Na+ [extracellular] → leucine [extracellular] + methionine [cytosol] + Na+ [cytosol] | several | - | SLC7A6 or SLC7A5 | -
HMR_5725 | leucine [extracellular] + Na+ [extracellular] + serine [cytosol] → leucine [cytosol] + Na+ [cytosol] + serine [extracellular] | several | - | SLC7A6 | -
HMR_5505 | leucine [cytosol] + serine [extracellular] → leucine [extracellular] + serine [cytosol] | several | - | SLC7A5 | -
HMR_5726 | leucine [extracellular] + methionine [cytosol] + Na+ [extracellular] → leucine [cytosol] + methionine [extracellular] + Na+ [cytosol] | several | - | SLC7A6 | -
HMR_5526 | leucine [cytosol] + tryptophan [extracellular] → leucine [extracellular] + tryptophan [cytosol] | several | - | SLC7A5 | -
HMR_5727 | leucine [extracellular] + Na+ [extracellular] + tryptophan [cytosol] → leucine [cytosol] + Na+ [cytosol] + tryptophan [extracellular] | several | - | SLC7A6 | -
HMR_5535 | leucine [cytosol] + phenylalanine [extracellular] → leucine [extracellular] + phenylalanine [cytosol] | several | - | SLC7A5 or ABCA1 | -
HMR_5728 | leucine [extracellular] + Na+ [extracellular] + phenylalanine [cytosol] → leucine [cytosol] + Na+ [cytosol] + phenylalanine [extracellular] | several | - | SLC7A6 | -
HMR_5543 | leucine [cytosol] + tyrosine [extracellular] → leucine [extracellular] + tyrosine [cytosol] | several | - | SLC7A5 | -
HMR_5729 | leucine [extracellular] + Na+ [extracellular] + tyrosine [cytosol] → leucine [cytosol] + Na+ [cytosol] + tyrosine [extracellular] | several | - | SLC7A6 | -
HMR_5557 | leucine [cytosol] + proline [extracellular] → leucine [extracellular] + proline [cytosol] | several | - | SLC7A5 | -
HMR_5731 | leucine [extracellular] + Na+ [extracellular] + proline [cytosol] → leucine [cytosol] + Na+ [cytosol] + proline [extracellular] | several | - | SLC7A6 | -
HMR_5559 | leucine [cytosol] + valine [extracellular] → leucine [extracellular] + valine [cytosol] | several | - | SLC7A5 | -
HMR_5733 | leucine [extracellular] + Na+ [extracellular] + valine [cytosol] → leucine [cytosol] + Na+ [cytosol] + valine [extracellular] | several | - | SLC7A6 | -
HMR_5560 | leucine [cytosol] + threonine [extracellular] → leucine [extracellular] + threonine [cytosol] | several | - | SLC7A5 | -
HMR_5734 | leucine [extracellular] + Na+ [extracellular] + threonine [cytosol] → leucine [cytosol] + Na+ [cytosol] + threonine [extracellular] | several | - | SLC7A6 | -
HMR_5640 | leucine [cytosol] + Na+ [extracellular] + serine [extracellular] → leucine [extracellular] + Na+ [cytosol] + serine [cytosol] | several | - | SLC7A6 or SLC7A5 | -
HMR_5872 | leucine [extracellular] + lysine [cytosol] + Na+ [extracellular] → leucine [cytosol] + lysine [extracellular] + Na+ [cytosol] | several | - | SLC7A6 | -
HMR_5670 | leucine [cytosol] + Na+ [extracellular] + tryptophan [extracellular] → leucine [extracellular] + Na+ [cytosol] + tryptophan [cytosol] | several | - | SLC7A6 or SLC7A5 | -
HMR_5874 | leucine [extracellular] + Na+ [extracellular] + ornithine [cytosol] → leucine [cytosol] + Na+ [cytosol] + ornithine [extracellular] | several | - | SLC7A6 | -
HMR_5685 | leucine [cytosol] + Na+ [extracellular] + phenylalanine [extracellular] → leucine [extracellular] + Na+ [cytosol] + phenylalanine [cytosol] | several | - | SLC7A6 | -
HMR_9595 | chloride [extracellular] + leucine [extracellular] + 2 Na+ [extracellular] → chloride [cytosol] + leucine [cytosol] + 2 Na+ [cytosol] | several | - | SLC6A9 or SLC6A14 | -
HMR_5700 | leucine [cytosol] + Na+ [extracellular] + tyrosine [extracellular] → leucine [extracellular] + Na+ [cytosol] + tyrosine [cytosol] | several | - | SLC7A6 | -
Leucine Transport by B0At3 | chloride [extracellular] + leucine [extracellular] + Na+ [extracellular] → chloride [cytosol] + leucine [cytosol] + Na+ [cytosol] | several | - | CLTRN and SLC6A18 | -
HMR_5746 | leucine [cytosol] + Na+ [extracellular] + proline [extracellular] → leucine [extracellular] + Na+ [cytosol] + proline [cytosol] | several | - | SLC7A6 | -
(reversible) | leucine [extracellular] → leucine [cytosol] | several | - | (SLC7A8 and SLC3A2) or SLC7A2 or SLC7A5 or SLC36A1 or SLC7A1 or SLC43A1 or SLC7A7 or SLC7A3 or SLC43A2 or ENSG00000278550 | -
HMR_5776 | leucine [cytosol] + Na+ [extracellular] + valine [extracellular] → leucine [extracellular] + Na+ [cytosol] + valine [cytosol] | several | - | SLC7A6 | -
(reversible) | leucine [extracellular] + serine [cytosol] → leucine [cytosol] + serine [extracellular] | several | - | SLC7A5 | -
HMR_5791 | leucine [cytosol] + Na+ [extracellular] + threonine [extracellular] → leucine [extracellular] + Na+ [cytosol] + threonine [cytosol] | several | - | SLC7A6 | -
(reversible) | leucine [extracellular] + methionine [cytosol] → leucine [cytosol] + methionine [extracellular] | several | - | SLC7A5 and SLC3A2 | -
HMR_5916 | leucine [cytosol] + lysine [extracellular] → leucine [extracellular] + lysine [cytosol] | several | - | SLC7A9 and SLC7A6 and SLC3A1 | -
(reversible) | leucine [extracellular] + tryptophan [cytosol] → leucine [cytosol] + tryptophan [extracellular] | several | - | SLC7A5 | -
HMR_5948 | leucine [cytosol] + ornithine [extracellular] → leucine [extracellular] + ornithine [cytosol] | several | - | SLC7A9 and SLC7A6 and SLC3A1 | -
(reversible) | leucine [extracellular] + phenylalanine [cytosol] → leucine [cytosol] + phenylalanine [extracellular] | several | - | SLC7A5 or ABCA1 | -
HMR_5109 | leucine [cytosol] + H+ [inner mitochondria] → H+ [mitochondria] + leucine [mitochondria] | several | - | - | -
Transport of L-Leucine, Mitochondrial (reversible) | leucine [mitochondria] → leucine [cytosol] | several | 1.1.1.28 | - | -
Transport of L-Leucine, Mitochondrial | leucine [cytosol] → leucine [mitochondria] | several | 1.1.1.28 | - | -
Transport of 3, 4-Dihydroxy-L-Phenylalanine by Lat1 in Association with 4F2Hc, Across the Apical Surface of the Membranes | L-dopa [extracellular] + leucine [cytosol] → L-dopa [cytosol] + leucine [extracellular] | several | - | SLC7A5 and SLC3A2 | -
HMR_8081 | L-dopa [cytosol] → L-dopa [extracellular] | several | - | SLC16A10 | -
(reversible) | L-dopa [extracellular] → L-dopa [cytosol] | several | - | SLC16A10 | -
(reversible) | leucine [extracellular] + tyrosine [cytosol] → leucine [cytosol] + tyrosine [extracellular] | several | - | SLC7A5 | -
Transport of L-Cystine in Exchange of L-Leucine by B0, +At Transporter | cystine [extracellular] + leucine [cytosol] → cystine [cytosol] + leucine [extracellular] | several | - | SLC7A9 and SLC3A1 | -
(reversible) | leucine [extracellular] + proline [cytosol] → leucine [cytosol] + proline [extracellular] | several | - | SLC7A5 | -
Transport of L-Kynurenine | leucine [cytosol] + kynurenine [extracellular] → kynurenine [cytosol] + leucine [extracellular] | several | 5.1.3.1 | SLC43A1 | -
Transport of L-Kynurenine (reversible) | kynurenine [cytosol] → kynurenine [extracellular] | several | - | SLC43A1 or SLC43A2 or ENSG00000278550 | -
Transport of L-Kynurenine | kynurenine [extracellular] → kynurenine [cytosol] | several | - | SLC43A1 or SLC43A2 or ENSG00000278550 | -
Transport of L-Kynurenine (reversible) | kynurenine [cytosol] + phenylalanine [extracellular] → phenylalanine [cytosol] + kynurenine [extracellular] | several | - | SLC7A8 | -
Transport of L-Kynurenine | phenylalanine [cytosol] + kynurenine [extracellular] → kynurenine [cytosol] + phenylalanine [extracellular] | several | - | SLC7A8 | -
Transport of L-Kynurenine (reversible) | kynurenine [cytosol] + leucine [extracellular] → leucine [cytosol] + kynurenine [extracellular] | several | 5.1.3.1 | SLC43A1 | -
Transport of Methyl-Histidine by System L Transport (Lat1) | leucine [cytosol] + 3-Methylhistidine [extracellular] → leucine [extracellular] + 3-Methylhistidine [cytosol] | several | 3.1.1.4 | - | -
Transport of Methyl-Histidine by System N Transport | Na+ [cytosol] + 3-Methylhistidine [cytosol] → Na+ [extracellular] + 3-Methylhistidine [extracellular] | several | 3.1.1.4 | - | -
Transport of Methyl-Histidine by System L Transport (Lat2) | phenylalanine [cytosol] + 3-Methylhistidine [extracellular] → phenylalanine [extracellular] + 3-Methylhistidine [cytosol] | several | 3.1.1.4 | - | -
Transport of Methyl-Histidine by System L Transport (Lat1) (reversible) | leucine [extracellular] + 3-Methylhistidine [cytosol] → leucine [cytosol] + 3-Methylhistidine [extracellular] | several | 3.1.1.4 | - | -
Transport of Methyl-Histidine by System N Transport (reversible) | Na+ [extracellular] + 3-Methylhistidine [extracellular] → Na+ [cytosol] + 3-Methylhistidine [cytosol] | several | 3.1.1.4 | - | -
Transport of Methyl-Histidine by System L Transport (Lat2) (reversible) | phenylalanine [extracellular] + 3-Methylhistidine [cytosol] → phenylalanine [cytosol] + 3-Methylhistidine [extracellular] | several | 3.1.1.4 | - | -
HMR_5523 | phenylalanine [cytosol] + tryptophan [extracellular] → phenylalanine [extracellular] + tryptophan [cytosol] | several | - | SLC7A5 | -
HMR_5680 | Na+ [extracellular] + phenylalanine [extracellular] + serine [cytosol] → Na+ [cytosol] + phenylalanine [cytosol] + serine [extracellular] | several | - | SLC7A6 | -
HMR_5533 | phenylalanine [cytosol] + tyrosine [extracellular] → phenylalanine [extracellular] + tyrosine [cytosol] | several | - | SLC7A5 or ABCA1 | -
HMR_5681 | methionine [cytosol] + Na+ [extracellular] + phenylalanine [extracellular] → methionine [extracellular] + Na+ [cytosol] + phenylalanine [cytosol] | several | - | SLC7A6 | -
HMR_5656 | methionine [extracellular] + Na+ [extracellular] + proline [cytosol] → methionine [cytosol] + Na+ [cytosol] + proline [extracellular] | several | - | SLC7A6 or SLC7A5 | -
HMR_5635 | methionine [cytosol] + Na+ [extracellular] + serine [extracellular] → methionine [extracellular] + Na+ [cytosol] + serine [cytosol] | several | - | SLC7A6 or SLC7A5 | -
HMR_5658 | methionine [extracellular] + Na+ [extracellular] + valine [cytosol] → methionine [cytosol] + Na+ [cytosol] + valine [extracellular] | several | - | SLC7A6 or SLC7A5 | -
HMR_5666 | methionine [cytosol] + Na+ [extracellular] + tryptophan [extracellular] → methionine [extracellular] + Na+ [cytosol] + tryptophan [cytosol] | several | - | SLC7A6 or SLC7A5 | -
HMR_5659 | methionine [extracellular] + Na+ [extracellular] + threonine [cytosol] → methionine [cytosol] + Na+ [cytosol] + threonine [extracellular] | several | - | SLC7A6 or SLC7A5 | -
HMR_5696 | methionine [cytosol] + Na+ [extracellular] + tyrosine [extracellular] → methionine [extracellular] + Na+ [cytosol] + tyrosine [cytosol] | several | - | SLC7A6 | -
HMR_5847 | lysine [cytosol] + methionine [extracellular] + Na+ [extracellular] → lysine [extracellular] + methionine [cytosol] + Na+ [cytosol] | several | - | SLC7A6 | -
HMR_5071 | lysine [extracellular] → lysine [cytosol] | several | - | SLC7A2 or SLC38A4 or SLC7A1 or SLC7A3 | -
HMR_5579 | lysine [cytosol] + ornithine [extracellular] → lysine [extracellular] + ornithine [cytosol] | several | - | SLC7A6 or SLC7A5 | -
HMR_5910 | lysine [extracellular] + serine [cytosol] → lysine [cytosol] + serine [extracellular] | several | - | SLC7A9 and SLC7A6 and SLC3A1 | -
HMR_5842 | lysine [cytosol] + Na+ [extracellular] + serine [extracellular] → lysine [extracellular] + Na+ [cytosol] + serine [cytosol] | several | - | SLC7A6 or SLC3A1 or SLC7A7 | -
HMR_5911 | lysine [extracellular] + methionine [cytosol] → lysine [cytosol] + methionine [extracellular] | several | - | SLC7A9 and SLC7A6 and SLC3A1 | -
HMR_5852 | lysine [cytosol] + Na+ [extracellular] + tryptophan [extracellular] → lysine [extracellular] + Na+ [cytosol] + tryptophan [cytosol] | several | - | SLC7A6 | -
HMR_5912 | lysine [extracellular] + tryptophan [cytosol] → lysine [cytosol] + tryptophan [extracellular] | several | - | SLC7A9 and SLC7A6 and SLC3A1 | -
HMR_5857 | lysine [cytosol] + Na+ [extracellular] + phenylalanine [extracellular] → lysine [extracellular] + Na+ [cytosol] + phenylalanine [cytosol] | several | - | SLC7A6 | -
HMR_5913 | lysine [extracellular] + phenylalanine [cytosol] → lysine [cytosol] + phenylalanine [extracellular] | several | - | SLC7A9 and SLC7A6 and SLC3A1 | -
HMR_5862 | lysine [cytosol] + Na+ [extracellular] + tyrosine [extracellular] → lysine [extracellular] + Na+ [cytosol] + tyrosine [cytosol] | several | - | SLC7A6 | -
HMR_5914 | lysine [extracellular] + tyrosine [cytosol] → lysine [cytosol] + tyrosine [extracellular] | several | - | SLC7A9 and SLC7A6 and SLC3A1 | -
HMR_5877 | lysine [cytosol] + Na+ [extracellular] + proline [extracellular] → lysine [extracellular] + Na+ [cytosol] + proline [cytosol] | several | - | SLC7A6 | -
HMR_5917 | lysine [extracellular] + proline [cytosol] → lysine [cytosol] + proline [extracellular] | several | - | SLC7A9 and SLC7A6 and SLC3A1 | -
HMR_5887 | lysine [cytosol] + Na+ [extracellular] + valine [extracellular] → lysine [extracellular] + Na+ [cytosol] + valine [cytosol] | several | - | SLC7A6 | -
HMR_5919 | lysine [extracellular] + valine [cytosol] → lysine [cytosol] + valine [extracellular] | several | - | SLC7A9 and SLC7A6 and SLC3A1 | -
HMR_5892 | lysine [cytosol] + Na+ [extracellular] + threonine [extracellular] → lysine [extracellular] + Na+ [cytosol] + threonine [cytosol] | several | - | SLC7A6 | -
HMR_5920 | lysine [extracellular] + threonine [cytosol] → lysine [cytosol] + threonine [extracellular] | several | - | SLC7A9 and SLC7A6 and SLC3A1 | -
HMR_6302 | lysine [cytosol] + ornithine [mitochondria] + H+ [inner mitochondria] → H+ [mitochondria] + lysine [mitochondria] + ornithine [cytosol] | several | - | SLC25A15 or SLC25A2 | -
HMR_6301 | lysine [mitochondria] + ornithine [cytosol] + H+ [inner mitochondria] → H+ [mitochondria] + lysine [cytosol] + ornithine [mitochondria] | several | - | SLC25A15 or SLC25A2 | -
HMR_8016 | lysine [cytosol] → lysine [peroxisome] | several | - | - | -
HMR_8918 | lysine [cytosol] → lysine [nucleus] | several | - | - | -
(reversible) | lysine [nucleus] → lysine [cytosol] | several | - | - | -
(reversible) | histidine [extracellular] + lysine [cytosol] → histidine [cytosol] + lysine [extracellular] | several | - | SLC7A6 or SLC7A5 | -
HMR_6325 | histidine [cytosol] + H+ [inner mitochondria] → H+ [mitochondria] + histidine [mitochondria] | several | - | SLC25A2 | -
HMR_6326 | histidine [mitochondria] + H+ [inner mitochondria] → H+ [mitochondria] + histidine [cytosol] | several | - | SLC25A2 | -
HMR_8917 | lysine [extracellular] + Na+ [extracellular] → lysine [cytosol] + Na+ [cytosol] | several | - | SLC22A5 or SLC6A14 | -
HMR_9596 | chloride [extracellular] + lysine [extracellular] + 2 Na+ [extracellular] → chloride [cytosol] + lysine [cytosol] + 2 Na+ [cytosol] | several | - | SLC6A9 or SLC6A14 | -
(reversible) | lysine [extracellular] + ornithine [cytosol] → lysine [cytosol] + ornithine [extracellular] | several | - | SLC7A6 or SLC7A5 | -
HMR_5942 | ornithine [extracellular] + serine [cytosol] → ornithine [cytosol] + serine [extracellular] | several | - | SLC7A9 and SLC7A6 and SLC3A1 | -
HMR_5854 | Na+ [extracellular] + ornithine [cytosol] + tryptophan [extracellular] → Na+ [cytosol] + ornithine [extracellular] + tryptophan [cytosol] | several | - | SLC7A6 | -
HMR_5943 | methionine [cytosol] + ornithine [extracellular] → methionine [extracellular] + ornithine [cytosol] | several | - | SLC7A9 and SLC7A6 and SLC3A1 | -
HMR_9597 | chloride [extracellular] + methionine [extracellular] + 2 Na+ [extracellular] → chloride [cytosol] + methionine [cytosol] + 2 Na+ [cytosol] | several | - | SLC6A9 or SLC6A14 | -
HMR_5741 | methionine [cytosol] + Na+ [extracellular] + proline [extracellular] → methionine [extracellular] + Na+ [cytosol] + proline [cytosol] | several | - | SLC7A6 | -
Methionine Transport by B0At3 | chloride [extracellular] + methionine [extracellular] + Na+ [extracellular] → chloride [cytosol] + methionine [cytosol] + Na+ [cytosol] | several | - | CLTRN and SLC6A18 | -
HMR_5771 | methionine [cytosol] + Na+ [extracellular] + valine [extracellular] → methionine [extracellular] + Na+ [cytosol] + valine [cytosol] | several | - | SLC7A6 | -
(reversible) | methionine [extracellular] + serine [cytosol] → methionine [cytosol] + serine [extracellular] | several | - | SLC7A5 | -
HMR_5786 | methionine [cytosol] + Na+ [extracellular] + threonine [extracellular] → methionine [extracellular] + Na+ [cytosol] + threonine [cytosol] | several | - | SLC7A6 | -
(reversible) | methionine [extracellular] + tryptophan [cytosol] → methionine [cytosol] + tryptophan [extracellular] | several | - | SLC7A5 | -
HMR_5112 | methionine [cytosol] → methionine [mitochondria] | several | - | - | -
HMR_5317 | Na+ [extracellular] + tryptophan [extracellular] → Na+ [cytosol] + tryptophan [cytosol] | several | - | SLC6A19 or SLC6A14 | -
HMR_5080 | tryptophan [cytosol] → tryptophan [extracellular] | several | - | (SLC7A8 and SLC3A2) or SLC7A2 or SLC7A5 or SLC16A10 or SLC36A1 or SLC7A1 or SLC43A1 or SLC7A7 or SLC7A3 or SLC43A2 or ENSG00000278550 | -
HMR_5527 | proline [cytosol] + tryptophan [extracellular] → proline [extracellular] + tryptophan [cytosol] | several | - | SLC7A5 or ABCA1 | -
HMR_5536 | phenylalanine [cytosol] + proline [extracellular] → phenylalanine [extracellular] + proline [cytosol] | several | - | SLC7A5 or ABCA1 | -
HMR_5682 | Na+ [extracellular] + phenylalanine [extracellular] + tryptophan [cytosol] → Na+ [cytosol] + phenylalanine [cytosol] + tryptophan [extracellular] | several | - | SLC7A6 | -
HMR_5538 | phenylalanine [cytosol] + valine [extracellular] → phenylalanine [extracellular] + valine [cytosol] | several | - | SLC7A5 or ABCA1 | -
HMR_5683 | Na+ [extracellular] + phenylalanine [extracellular] + tyrosine [cytosol] → Na+ [cytosol] + phenylalanine [cytosol] + tyrosine [extracellular] | several | - | SLC7A6 | -
HMR_5539 | phenylalanine [cytosol] + threonine [extracellular] → phenylalanine [extracellular] + threonine [cytosol] | several | - | SLC7A5 or ABCA1 | -
HMR_5686 | Na+ [extracellular] + phenylalanine [extracellular] + proline [cytosol] → Na+ [cytosol] + phenylalanine [cytosol] + proline [extracellular] | several | - | SLC7A6 | -
HMR_5637 | Na+ [extracellular] + phenylalanine [cytosol] + serine [extracellular] → Na+ [cytosol] + phenylalanine [extracellular] + serine [cytosol] | several | - | SLC7A6 or SLC7A5 | -
HMR_5688 | Na+ [extracellular] + phenylalanine [extracellular] + valine [cytosol] → Na+ [cytosol] + phenylalanine [cytosol] + valine [extracellular] | several | - | SLC7A6 | -
HMR_5667 | Na+ [extracellular] + phenylalanine [cytosol] + tryptophan [extracellular] → Na+ [cytosol] + phenylalanine [extracellular] + tryptophan [cytosol] | several | - | SLC7A6 or SLC7A5 | -
HMR_5689 | Na+ [extracellular] + phenylalanine [extracellular] + threonine [cytosol] → Na+ [cytosol] + phenylalanine [cytosol] + threonine [extracellular] | several | - | SLC7A6 | -
HMR_5698 | Na+ [extracellular] + phenylalanine [cytosol] + tyrosine [extracellular] → Na+ [cytosol] + phenylalanine [extracellular] + tyrosine [cytosol] | several | - | SLC7A6 | -
HMR_5859 | Na+ [extracellular] + ornithine [cytosol] + phenylalanine [extracellular] → Na+ [cytosol] + ornithine [extracellular] + phenylalanine [cytosol] | several | - | SLC7A6 | -
HMR_5944 | ornithine [extracellular] + tryptophan [cytosol] → ornithine [cytosol] + tryptophan [extracellular] | several | - | SLC7A9 and SLC7A6 and SLC3A1 | -
HMR_5864 | Na+ [extracellular] + ornithine [cytosol] + tyrosine [extracellular] → Na+ [cytosol] + ornithine [extracellular] + tyrosine [cytosol] | several | - | SLC7A6 | -
HMR_5945 | ornithine [extracellular] + phenylalanine [cytosol] → ornithine [cytosol] + phenylalanine [extracellular] | several | - | SLC7A9 and SLC7A6 and SLC3A1 | -
HMR_5879 | Na+ [extracellular] + ornithine [cytosol] + proline [extracellular] → Na+ [cytosol] + ornithine [extracellular] + proline [cytosol] | several | - | SLC7A6 | -
HMR_5946 | ornithine [extracellular] + tyrosine [cytosol] → ornithine [cytosol] + tyrosine [extracellular] | several | - | SLC7A9 and SLC7A6 and SLC3A1 | -
HMR_5889 | Na+ [extracellular] + ornithine [cytosol] + valine [extracellular] → Na+ [cytosol] + ornithine [extracellular] + valine [cytosol] | several | - | SLC7A6 | -
HMR_5949 | ornithine [extracellular] + proline [cytosol] → ornithine [cytosol] + proline [extracellular] | several | - | SLC7A9 and SLC7A6 and SLC3A1 | -
HMR_5894 | Na+ [extracellular] + ornithine [cytosol] + threonine [extracellular] → Na+ [cytosol] + ornithine [extracellular] + threonine [cytosol] | several | - | SLC7A6 | -
HMR_5951 | ornithine [extracellular] + valine [cytosol] → ornithine [cytosol] + valine [extracellular] | several | - | SLC7A9 and SLC7A6 and SLC3A1 | -
(reversible) | histidine [extracellular] + ornithine [cytosol] → histidine [cytosol] + ornithine [extracellular] | several | - | SLC7A6 or SLC7A5 | -
HMR_5952 | ornithine [extracellular] + threonine [cytosol] → ornithine [cytosol] + threonine [extracellular] | several | - | SLC7A9 and SLC7A6 and SLC3A1 | -
Amino Acid-Polyamine-Organocation (Apc) Tcdb:2.A.3.8.15 (reversible) | citrulline [extracellular] + ornithine [cytosol] → citrulline [cytosol] + ornithine [extracellular] | several | - | SLC7A9 | -
HMR_5565 | proline [cytosol] + threonine [extracellular] → proline [extracellular] + threonine [cytosol] | several | - | SLC7A5 | -
HMR_5740 | Na+ [extracellular] + proline [extracellular] + serine [cytosol] → Na+ [cytosol] + proline [cytosol] + serine [extracellular] | several | - | SLC7A6 | -
HMR_5544 | proline [cytosol] + tyrosine [extracellular] → proline [extracellular] + tyrosine [cytosol] | several | - | SLC7A5 | -
HMR_5742 | Na+ [extracellular] + proline [extracellular] + tryptophan [cytosol] → Na+ [cytosol] + proline [cytosol] + tryptophan [extracellular] | several | - | SLC7A6 | -
HMR_5564 | proline [cytosol] + valine [extracellular] → proline [extracellular] + valine [cytosol] | several | - | SLC7A5 | -
HMR_5743 | Na+ [extracellular] + phenylalanine [cytosol] + proline [extracellular] → Na+ [cytosol] + phenylalanine [extracellular] + proline [cytosol] | several | - | SLC7A6 | -
Transport of L-Phenylalanine by Atb0 Transporter | chloride [extracellular] + 2 Na+ [extracellular] + phenylalanine [extracellular] → chloride [cytosol] + 2 Na+ [cytosol] + phenylalanine [cytosol] | several | - | SLC6A14 | -
HMR_5773 | Na+ [extracellular] + phenylalanine [cytosol] + valine [extracellular] → Na+ [cytosol] + phenylalanine [extracellular] + valine [cytosol] | several | - | SLC7A6 | -
Phenylalanine Transport by B0At3 | chloride [extracellular] + Na+ [extracellular] + phenylalanine [extracellular] → chloride [cytosol] + Na+ [cytosol] + phenylalanine [cytosol] | several | - | CLTRN and SLC6A18 | -
HMR_5788 | Na+ [extracellular] + phenylalanine [cytosol] + threonine [extracellular] → Na+ [cytosol] + phenylalanine [extracellular] + threonine [cytosol] | several | - | SLC7A6 | -
(reversible) | phenylalanine [extracellular] → phenylalanine [cytosol] | several | - | (SLC7A8 and SLC3A2) or SLC7A2 or SLC7A5 or SLC16A10 or SLC36A1 or SLC7A1 or SLC43A1 or SLC7A7 or SLC7A3 or SLC43A2 or ENSG00000278550 | -
HMR_5115 | phenylalanine [cytosol] + H+ [inner mitochondria] → H+ [mitochondria] + phenylalanine [mitochondria] | several | - | - | -
HMR_5116 | phenylalanine [mitochondria] + H+ [inner mitochondria] → H+ [mitochondria] + phenylalanine [cytosol] | several | - | - | -
(reversible) | methionine [extracellular] + phenylalanine [cytosol] → methionine [cytosol] + phenylalanine [extracellular] | several | - | SLC7A5 | -
(reversible) | phenylalanine [extracellular] + serine [cytosol] → phenylalanine [cytosol] + serine [extracellular] | several | - | SLC7A5 | -
HMR_5636 | Na+ [extracellular] + serine [extracellular] + tryptophan [cytosol] → Na+ [cytosol] + serine [cytosol] + tryptophan [extracellular] | several | - | SLC7A6 or SLC7A5 | -
HMR_5503 | serine [cytosol] + tyrosine [extracellular] → serine [extracellular] + tyrosine [cytosol] | several | - | SLC7A5 | -
HMR_5638 | Na+ [extracellular] + serine [extracellular] + tyrosine [cytosol] → Na+ [cytosol] + serine [cytosol] + tyrosine [extracellular] | several | - | SLC7A6 or SLC7A5 | -
HMR_5508 | serine [cytosol] + valine [extracellular] → serine [extracellular] + valine [cytosol] | several | - | SLC7A5 | -
HMR_5641 | Na+ [extracellular] + proline [cytosol] + serine [extracellular] → Na+ [cytosol] + proline [extracellular] + serine [cytosol] | several | - | SLC7A6 or SLC7A5 | -
HMR_5744 | Na+ [extracellular] + proline [extracellular] + tyrosine [cytosol] → Na+ [cytosol] + proline [cytosol] + tyrosine [extracellular] | several | - | SLC7A6 | -
HMR_5671 | Na+ [extracellular] + proline [cytosol] + tryptophan [extracellular] → Na+ [cytosol] + proline [extracellular] + tryptophan [cytosol] | several | - | SLC7A6 or SLC7A5 | -
HMR_5748 | Na+ [extracellular] + proline [extracellular] + valine [cytosol] → Na+ [cytosol] + proline [cytosol] + valine [extracellular] | several | - | SLC7A6 | -
HMR_5701 | Na+ [extracellular] + proline [cytosol] + tyrosine [extracellular] → Na+ [cytosol] + proline [extracellular] + tyrosine [cytosol] | several | - | SLC7A6 | -
HMR_5749 | Na+ [extracellular] + proline [extracellular] + threonine [cytosol] → Na+ [cytosol] + proline [cytosol] + threonine [extracellular] | several | - | SLC7A6 | -
HMR_5777 | Na+ [extracellular] + proline [cytosol] + valine [extracellular] → Na+ [cytosol] + proline [extracellular] + valine [cytosol] | several | - | SLC7A6 | -
HMR_6373 | H+ [extracellular] + proline [extracellular] → H+ [cytosol] + proline [cytosol] | several | - | SLC36A1 or SLC36A4 or SLC36A3 or SLC36A2 | -
HMR_5792 | Na+ [extracellular] + proline [cytosol] + threonine [extracellular] → Na+ [cytosol] + proline [extracellular] + threonine [cytosol] | several | - | SLC7A6 | -
HMR_8938 | 2 Na+ [extracellular] + proline [extracellular] → 2 Na+ [cytosol] + proline [cytosol] | several | - | SLC6A7 | -
HMR_4963 | glutamate [mitochondria] + proline [cytosol] → glutamate [cytosol] + proline [mitochondria] | several | - | - | -
HMR_4931 | cystine [extracellular] + glutamate [cytosol] → cystine [cytosol] + glutamate [extracellular] | several | - | SLC7A11 and SLC3A2 | -
HMR_4932 | glutamate [extracellular] + H+ [extracellular] + K+ [cytosol] + 3 Na+ [extracellular] → glutamate [cytosol] + H+ [cytosol] + K+ [extracellular] + 3 Na+ [cytosol] | several | - | SLC1A3 or SLC1A6 or SLC1A1 or SLC1A2 or SLC1A7 | -
HMR_5332 | ATP [cytosol] + glutamate [cytosol] + H2O [cytosol] → ADP [cytosol] + glutamate [extracellular] + Pi [cytosol] | several | - | SLC17A6 or SLC17A7 or SLC17A8 | -
HMR_5330 | glutamate [extracellular] + Na+ [extracellular] → glutamate [cytosol] + Na+ [cytosol] | several | - | SLC1A3 or SLC1A6 or SLC1A1 or SLC1A2 or SLC1A7 or SLC6A19 or SLC25A20 | -
HMR_3825 | aspartate [mitochondria] + glutamate [cytosol] + H+ [inner mitochondria] → aspartate [cytosol] + glutamate [mitochondria] + H+ [mitochondria] | several | - | SLC25A13 or SLC25A12 | -
HMR_9737 | aspartate [cytosol] → aspartate [extracellular] | several | - | - | -
HMR_5328 | aspartate [extracellular] + Na+ [extracellular] → aspartate [cytosol] + Na+ [cytosol] | several | - | SLC1A3 or SLC1A6 or SLC1A1 or SLC1A2 or SLC25A20 | -
(reversible) | 3-sulfinoalanine [mitochondria] + aspartate [cytosol] → 3-sulfinoalanine [cytosol] + aspartate [mitochondria] | several | - | SLC25A13 or SLC25A12 | -
HMR_3863 | 3-sulfinoalanine [cytosol] + aspartate [mitochondria] → 3-sulfinoalanine [mitochondria] + aspartate [cytosol] | several | - | SLC25A13 or SLC25A12 | -
HMR 3864 | 3-sulfinoalanine [mitochondria] + glutamate [cytosol] + H+ [inner mitochondria] → 3-sulfinoalanine [cytosol] + glutamate [mitochondria] + H+ [mitochondria] | several | - | SLC25A13 or SLC25A12 | -
HMR_5447 | aspartate [extracellular] + H+ [extracellular] + K+ [cytosol] + 3 Na+ [extracellular] → aspartate [cytosol] + H+ [cytosol] + K+ [extracellular] + 3 Na+ [cytosol] | several | - | SLC1A3 or SLC1A6 or SLC1A1 or SLC1A2 or SLC1A7 | -
Aspartate Intake by System Asct-1 Transporter | aspartate [extracellular] + Na+ [extracellular] + proline [cytosol] → aspartate [cytosol] + Na+ [cytosol] + proline [extracellular] | several | - | SLC1A4 | -
HMR 9617 | chloride [extracellular] + Na+ [extracellular] + proline [extracellular] → chloride [cytosol] + Na+ [cytosol] + proline [cytosol] | several | - | SLC6A7 | -
HMR_5125 | proline [cytosol] + H+ [inner mitochondria] → H+ [mitochondria] + proline [mitochondria] | several | - | - | -
HMR_5126 | proline [mitochondria] + H+ [inner mitochondria] → H+ [mitochondria] + proline [cytosol] | several | - | - | -
Transport of L-Proline, Mitochondrial | proline [cytosol] → proline [mitochondria] | several | 1.5.99.8 | - | -
Glutamate Intake by System Asct-1 Transporter | glutamate [extracellular] + Na+ [extracellular] + proline [cytosol] → glutamate [cytosol] + Na+ [cytosol] + proline [extracellular] | several | - | SLC1A4 | -
HMR_5122 | glutamate [cytosol] + H+ [cytosol] → glutamate [mitochondria] + H+ [mitochondria] | several | - | SLC25A22 or SLC25A18 | -
HMR_8888 | glutamate [cytosol] → glutamate [endoplasmic reticulum] | several | - | - | -
(reversible) | glutamate [endoplasmic reticulum] → glutamate [cytosol] | several | - | - | -
L-Glutamate Secretion via Secretory Vesicle (ATP Driven) | ATP [cytosol] + glutamate [cytosol] + H2O [cytosol] → ADP [cytosol] + glutamate [extracellular] + H+ [cytosol] + Pi [cytosol] | several | 2.7.2.11 | SLC17A6 or SLC17A7 or SLC17A8 | -
Glutamate Transport by B0At3 | chloride [extracellular] + glutamate [extracellular] + Na+ [extracellular] → chloride [cytosol] + glutamate [cytosol] + Na+ [cytosol] | several | - | CLTRN and SLC6A18 | -
Orotate-Glutamate Antiport | glutamate [cytosol] + orotate [extracellular] → glutamate [extracellular] + orotate [cytosol] | several | 3.1.1.31 | SLC22A7 | -
Orotate-Glutamate Antiport (reversible) | glutamate [extracellular] + orotate [cytosol] → glutamate [cytosol] + orotate [extracellular] | several | 3.1.1.31 | SLC22A7 | -
Orotate Transporter | H+ [extracellular] + orotate [extracellular] → H+ [cytosol] + orotate [cytosol] | several | - | - | -
HMR_4875 | orotate [cytosol] → orotate [extracellular] | several | - | - | -
(reversible) | orotate [extracellular] → orotate [cytosol] | several | - | - | -